AGORA2 Bacillus mycoides CER074: Transport, extracellular (part 2 of 2)
Organism: Bacillus mycoides CER074
185 reactions and 255 genes.

reaction | equation | compartment | EC | gene rule | PMID
Glycyl-L-glutamate transport via ABC system | ATP [cytosol] + Glycyl-L-glutamate [extracellular space] + H2O [cytosol] → ADP [cytosol] + Glycyl-L-glutamate [cytosol] + H+ [cytosol] + phosphate [cytosol] | several | - | (IEY_RS22660 or IEY_RS21425 or IEY_RS25880 or IEY_RS26080) or (IEY_RS25890 or IEY_RS15920 or IEY_RS26090 or IEY_RS21435 or IEY_RS16425 or IEY_RS22670 or IEY_RS23170) or (IEY_RS25885 or IEY_RS21430 or IEY_RS26085 or IEY_RS22665) or (IEY_RS22985 or IEY_RS26075 or IEY_RS21445 or IEY_RS21415 or IEY_RS26050 or IEY_RS10180 or IEY_RS25900 or IEY_RS25905 or IEY_RS17480 or IEY_RS13630 or IEY_RS26045 or IEY_RS22680 or IEY_RS10175 or IEY_RS13450 or IEY_RS10170 or IEY_RS18275) | -
Transport of Glycylleucine by the Apical Pept1 Amino Acid Transporters | Glycylleucine [extracellular space] + H+ [extracellular space] → Glycylleucine [cytosol] + H+ [cytosol] | several | - | (IEY_RS25880 or IEY_RS26080 or IEY_RS21425 or IEY_RS22660) or (IEY_RS23170 or IEY_RS22670 or IEY_RS25890 or IEY_RS16425 or IEY_RS26090 or IEY_RS21435 or IEY_RS15920) or (IEY_RS22665 or IEY_RS26085 or IEY_RS25885 or IEY_RS21430) or (IEY_RS26045 or IEY_RS17480 or IEY_RS25905 or IEY_RS13630 or IEY_RS10170 or IEY_RS18275 or IEY_RS13450 or IEY_RS22680 or IEY_RS10175 or IEY_RS22985 or IEY_RS26075 or IEY_RS10180 or IEY_RS25900 or IEY_RS21415 or IEY_RS21445 or IEY_RS26050) | -
Glycyl-L-methionine transport via ABC system | ATP [cytosol] + Glycyl-L-methionine [extracellular space] + H2O [cytosol] → ADP [cytosol] + Glycyl-L-methionine [cytosol] + H+ [cytosol] + phosphate [cytosol] | several | - | (IEY_RS22660 or IEY_RS21425 or IEY_RS26080 or IEY_RS25880) or (IEY_RS23170 or IEY_RS22670 or IEY_RS21435 or IEY_RS26090 or IEY_RS16425 or IEY_RS15920 or IEY_RS25890) or (IEY_RS21430 or IEY_RS25885 or IEY_RS26085 or IEY_RS22665) or (IEY_RS22985 or IEY_RS26075 or IEY_RS10180 or IEY_RS25900 or IEY_RS21445 or IEY_RS21415 or IEY_RS26050 or IEY_RS26045 or IEY_RS25905 or IEY_RS17480 or IEY_RS13630 or IEY_RS10170 or IEY_RS18275 or IEY_RS10175 or IEY_RS13450 or IEY_RS22680) | -
Glycyl-L-phenylalanine transport via ABC system | ATP [cytosol] + Glycylphenylalanine [extracellular space] + H2O [cytosol] → ADP [cytosol] + Glycylphenylalanine [cytosol] + H+ [cytosol] + phosphate [cytosol] | several | - | (IEY_RS21425 or IEY_RS22660 or IEY_RS25880 or IEY_RS26080) or (IEY_RS23170 or IEY_RS22670 or IEY_RS25890 or IEY_RS16425 or IEY_RS26090 or IEY_RS21435 or IEY_RS15920) or (IEY_RS26085 or IEY_RS22665 or IEY_RS21430 or IEY_RS25885) or (IEY_RS25905 or IEY_RS17480 or IEY_RS13630 or IEY_RS26045 or IEY_RS10175 or IEY_RS13450 or IEY_RS22680 or IEY_RS10170 or IEY_RS18275 or IEY_RS22985 or IEY_RS26075 or IEY_RS21445 or IEY_RS21415 or IEY_RS26050 or IEY_RS10180 or IEY_RS25900) | -
Glycyl-L-proline transport via ABC system | ATP [cytosol] + Glycylproline [extracellular space] + H2O [cytosol] → ADP [cytosol] + Glycylproline [cytosol] + H+ [cytosol] + phosphate [cytosol] | several | - | (IEY_RS26080 or IEY_RS25880 or IEY_RS21425 or IEY_RS22660) or (IEY_RS15920 or IEY_RS26090 or IEY_RS16425 or IEY_RS21435 or IEY_RS25890 or IEY_RS22670 or IEY_RS23170) or (IEY_RS22665 or IEY_RS26085 or IEY_RS21430 or IEY_RS25885) or (IEY_RS22985 or IEY_RS26075 or IEY_RS21445 or IEY_RS21415 or IEY_RS26050 or IEY_RS10180 or IEY_RS25900 or IEY_RS25905 or IEY_RS17480 or IEY_RS13630 or IEY_RS26045 or IEY_RS10175 or IEY_RS13450 or IEY_RS22680 or IEY_RS10170 or IEY_RS18275) | -
Glycyl-L-tyrosine transport via ABC system | ATP [cytosol] + Glycyl-L-tyrosine [extracellular space] + H2O [cytosol] → ADP [cytosol] + Glycyl-L-tyrosine [cytosol] + H+ [cytosol] + phosphate [cytosol] | several | - | (IEY_RS26080 or IEY_RS25880 or IEY_RS21425 or IEY_RS22660) or (IEY_RS22670 or IEY_RS23170 or IEY_RS25890 or IEY_RS15920 or IEY_RS26090 or IEY_RS16425 or IEY_RS21435) or (IEY_RS21430 or IEY_RS25885 or IEY_RS22665 or IEY_RS26085) or (IEY_RS18275 or IEY_RS10170 or IEY_RS13450 or IEY_RS22680 or IEY_RS10175 or IEY_RS26045 or IEY_RS13630 or IEY_RS17480 or IEY_RS25905 or IEY_RS25900 or IEY_RS10180 or IEY_RS26050 or IEY_RS21415 or IEY_RS21445 or IEY_RS26075 or IEY_RS22985) | -
Glycine Reversible Transport via Proton Symport | Glycine [extracellular space] + H+ [extracellular space] ⇌ Glycine [cytosol] + H+ [cytosol] | several | - | 1053199.3.4912_7.peg | -
H2O Transport via Diffusion | H2O [extracellular space] ⇌ H2O [cytosol] | several | - | - | -
h2s transport (diffusion) | Hydrogen sulfide [extracellular space] ⇌ Hydrogen sulfide [cytosol] | several | - | - | -
Heme transport via ABC system | ATP [cytosol] + H2O [cytosol] + Protoheme [extracellular space] → ADP [cytosol] + H+ [cytosol] + Protoheme [cytosol] + phosphate [cytosol] | several | 3.6.3.41 | - | -
Mercury (Hg+2) ABC transporter | ATP [cytosol] + H2O [cytosol] + Hg2+ [cytosol] → ADP [cytosol] + H+ [cytosol] + Hg2+ [extracellular space] + phosphate [cytosol] | several | - | IEY_RS15900 or IEY_RS24950 or IEY_RS09350 | -
L-histidine reversible transport via proton symport | H+ [extracellular space] + L-histidine [extracellular space] ⇌ H+ [cytosol] + L-histidine [cytosol] | several | - | - | -
Hypoxanthine Transport | Hypoxanthine [extracellular space] ⇌ Hypoxanthine [cytosol] | several | - | IEY_RS23810 or IEY_RS23415 | -
L-isoleucine transport via ABC system | ATP [cytosol] + H2O [cytosol] + L-isoleucine [extracellular space] → ADP [cytosol] + H+ [cytosol] + L-isoleucine [cytosol] + phosphate [cytosol] | several | - | 1053199.3.3690_26.peg or 1053199.3.3691_23.peg or 1053199.3.3692_24.peg or 1053199.3.3693_25.peg or 1053199.3.3694_22.peg | -
L-isoleucine reversible transport via proton symport | H+ [extracellular space] + L-isoleucine [extracellular space] ⇌ H+ [cytosol] + L-isoleucine [cytosol] | several | - | IEY_RS20060 or IEY_RS05080 or IEY_RS23830 or IEY_RS17375 or IEY_RS18065 or IEY_RS23165 | -
Transport of L-Isoleucine  via Sodium Symport | L-isoleucine [extracellular space] + Sodium [extracellular space] → L-isoleucine [cytosol] + Sodium [cytosol] | several | - | 1053199.3.1023_27.peg or 1053199.3.3574_27.peg or 1053199.3.3717_27.peg or 1053199.3.4144_27.peg or 1053199.3.4801_27.peg or 1053199.3.4915_27.peg | -
Isoniazid permease | Isoniazid [extracellular space] ⇌ Isoniazid [cytosol] | several | - | - | -
L-leucine transport via ABC system | ATP [cytosol] + H2O [cytosol] + L-leucine [extracellular space] → ADP [cytosol] + H+ [cytosol] + L-leucine [cytosol] + phosphate [cytosol] | several | - | 1053199.3.3690_26.peg or 1053199.3.3691_23.peg or 1053199.3.3692_24.peg or 1053199.3.3693_25.peg or 1053199.3.3694_22.peg | -
L-leucine reversible transport via proton symport | H+ [extracellular space] + L-leucine [extracellular space] ⇌ H+ [cytosol] + L-leucine [cytosol] | several | - | IEY_RS05080 or IEY_RS20060 or IEY_RS18065 or IEY_RS23165 or IEY_RS23830 or IEY_RS17375 | -
Transport of L-Leucine via Sodium Symport | L-leucine [extracellular space] + Sodium [extracellular space] → L-leucine [cytosol] + Sodium [cytosol] | several | - | 1053199.3.1023_27.peg or 1053199.3.3574_27.peg or 1053199.3.3717_27.peg or 1053199.3.4144_27.peg or 1053199.3.4801_27.peg or 1053199.3.4915_27.peg | -
L-lysine transport out via proton antiport (cytoplasm to extracellular) | H+ [extracellular space] + L-lysine [cytosol] → H+ [cytosol] + L-lysine [extracellular space] | several | - | IEY_RS12220 or IEY_RS17675 or IEY_RS15630 or IEY_RS19325 | -
L-Lactate Reversible Transport via Proton Symport | H+ [extracellular space] + L-lactate [extracellular space] ⇌ H+ [cytosol] + L-lactate [cytosol] | several | - | IEY_RS01735 or WP_002016180.1 or IEY_RS21135 or IEY_RS24205 or WP_002029741.1 | -
maltohexaose transport via ABC system | ATP [cytosol] + H2O [cytosol] + Maltohexaose [extracellular space] → ADP [cytosol] + H+ [cytosol] + Maltohexaose [cytosol] + phosphate [cytosol] | several | - | IEY_RS07660 or IEY_RS07665 or IEY_RS07640 or IEY_RS07655 | -
Maltotriose transport via ABC system | ATP [cytosol] + H2O [cytosol] + maltotriose [extracellular space] → ADP [cytosol] + H+ [cytosol] + maltotriose [cytosol] + phosphate [cytosol] | several | 3.6.3 | IEY_RS07640 and IEY_RS07655 and IEY_RS07665 and IEY_RS07660 | -
maltose transport via ABC system | ATP [cytosol] + H2O [cytosol] + Maltose [extracellular space] → ADP [cytosol] + H+ [cytosol] + Maltose [cytosol] + phosphate [cytosol] | several | 3.6.3.19 | IEY_RS07640 or IEY_RS12905 or (IEY_RS07660 and IEY_RS07665 and IEY_RS07655) | -
maltose transport via PEP:Pyr PTS | Maltose [extracellular space] + Phosphoenolpyruvate [cytosol] → Maltose 6-phosphate [cytosol] + Pyruvate [cytosol] | several | - | IEY_RS25140 and unknown gene and IEY_RS07470 and IEY_RS25140 | -
D-mannose transport via PEP:Pyr PTS | D-Mannose [extracellular space] + Phosphoenolpyruvate [cytosol] → D-Mannose 6-phosphate [cytosol] + Pyruvate [cytosol] | several | - | unknown genes and IEY_RS07470 | -
Methanol Diffusion | methanol [extracellular space] ⇌ methanol [cytosol] | several | - | - | -
L-methionyl-L-alanine transport via ABC system | ATP [cytosol] + H2O [cytosol] + L-methionyl-L-alanine [extracellular space] → ADP [cytosol] + H+ [cytosol] + L-methionyl-L-alanine [cytosol] + phosphate [cytosol] | several | - | (IEY_RS22660 or IEY_RS21425 or IEY_RS25880 or IEY_RS26080) or (IEY_RS21435 or IEY_RS26090 or IEY_RS16425 or IEY_RS15920 or IEY_RS25890 or IEY_RS23170 or IEY_RS22670) or (IEY_RS26085 or IEY_RS22665 or IEY_RS21430 or IEY_RS25885) or (IEY_RS22680 or IEY_RS10175 or IEY_RS13450 or IEY_RS18275 or IEY_RS10170 or IEY_RS13630 or IEY_RS17480 or IEY_RS25905 or IEY_RS26045 or IEY_RS26050 or IEY_RS21415 or IEY_RS21445 or IEY_RS25900 or IEY_RS10180 or IEY_RS26075 or IEY_RS22985) | -
D-methionine transport via ABC system | ATP [cytosol] + H2O [cytosol] + D-Methionine [extracellular space] → ADP [cytosol] + H+ [cytosol] + D-Methionine [cytosol] + phosphate [cytosol] | several | - | (IEY_RS02835 or IEY_RS26150 or IEY_RS25440) and (IEY_RS02845 or WP_002015935.1 or IEY_RS25435 or IEY_RS02840 or IEY_RS26140 or WP_002129752.1 or WP_002124893.1) and unknown gene | -
L-methionine S-oxide transport via ABC system | ATP [cytosol] + H2O [cytosol] + L-Methionine Sulfoxide [extracellular space] → ADP [cytosol] + H+ [cytosol] + L-Methionine Sulfoxide [cytosol] + phosphate [cytosol] | several | - | unknown gene and (IEY_RS26150 or IEY_RS02835 or IEY_RS25440) and (WP_002015935.1 or IEY_RS02845 or IEY_RS25435 or IEY_RS26140 or IEY_RS02840 or WP_002129752.1 or WP_002124893.1) | -
L-methionine R-oxide transport via ABC system | ATP [cytosol] + H2O [cytosol] + L-methionine-R-sulfoxide [extracellular space] → ADP [cytosol] + H+ [cytosol] + L-methionine-R-sulfoxide [cytosol] + phosphate [cytosol] | several | - | (IEY_RS25440 or IEY_RS02835 or IEY_RS26150) and (WP_002124893.1 or WP_002129752.1 or IEY_RS26140 or IEY_RS02840 or IEY_RS25435 or WP_002015935.1 or IEY_RS02845) and unknown gene | -
L-methionine transport via ABC system | ATP [cytosol] + H2O [cytosol] + L-methionine [extracellular space] → ADP [cytosol] + H+ [cytosol] + L-methionine [cytosol] + phosphate [cytosol] | several | - | 1053199.3.2943_26.peg or 1053199.3.2944_27.peg or 1053199.3.2945_28.peg or 1053199.3.5233_25.peg or 1053199.3.5234_24.peg or 1053199.3.5235_23.peg or 1053199.3.5366_25.peg or 1053199.3.5367_23.peg or 1053199.3.5368_24.peg or 1053199.3.574_23.peg or 1053199.3.575_24.peg or 1053199.3.576_25.peg or 1053199.3.577_25.peg | -
L-methionine reversible transport via proton symport | H+ [extracellular space] + L-methionine [extracellular space] ⇌ H+ [cytosol] + L-methionine [cytosol] | several | - | 1053199.3.4151.peg | -
Menaquinone Secretion/ Uptake (Menaquinone 8) | Menaquinone 8 [cytosol] ⇌ Menaquinone 8 [extracellular space] | several | - | - | -
mannitol transport via PEP:Pyr PTS | D-Mannitol [extracellular space] + Phosphoenolpyruvate [cytosol] → D-Mannitol 1-phosphate [cytosol] + Pyruvate [cytosol] | several | - | unknown genes and IEY_RS07470 and unknown gene | -
manganese transport in via proton symport | H+ [extracellular space] + Mn2+ [extracellular space] → H+ [cytosol] + Mn2+ [cytosol] | several | - | IEY_RS18260 | -
molybdate transport via ABC system | ATP [cytosol] + H2O [cytosol] + Molybdate [extracellular space] → ADP [cytosol] + H+ [cytosol] + Molybdate [cytosol] + phosphate [cytosol] | several | 3.6.3.29 | IEY_RS26010 | -
Menaquinone 7 secretion | Menaquinone 7 [cytosol] → Menaquinone 7 [extracellular space] | several | - | - | -
Uptake of Nicotinic Acid | Nicotinate [extracellular space] → Nicotinate [cytosol] | several | - | 1053199.3.150.peg | -
Sodium Proton Antiporter (H:Na Is 1:1) | H+ [extracellular space] + Sodium [cytosol] ⇌ H+ [cytosol] + Sodium [extracellular space] | several | - | IEY_RS04105 or (IEY_RS23095 or IEY_RS02490) or IEY_RS23785 or (IEY_RS23785 and (IEY_RS25305 or WP_002124927.1 or WP_002128996.1 or WP_002126686.1)) | -
Transport of Ammonium ion | Ammonium [extracellular space] ⇌ Ammonium [cytosol] | several | 3.2.1.18 | - | -
nickel transport via ABC system | ATP [cytosol] + H2O [cytosol] + nickel [extracellular space] → ADP [cytosol] + H+ [cytosol] + nickel [cytosol] + phosphate [cytosol] | several | 3.6.3.24 | IEY_RS09930 | -
NMN permease | NMN [extracellular space] → NMN [cytosol] | several | - | 1053199.3.5344_8.peg | -
nitrate transport in via proton symport | H+ [extracellular space] + Nitrate [extracellular space] → H+ [cytosol] + Nitrate [cytosol] | several | - | IEY_RS16970 | -
nitrate transport in via nitrite antiport | Nitrite [cytosol] + Nitrate [extracellular space] → Nitrite [extracellular space] + Nitrate [cytosol] | several | - | 1053199.3.3493_9.peg | -
O2 transport in via diffusion | O2 [extracellular space] → O2 [cytosol] | several | - | - | -
Orotate Transporter | H+ [extracellular space] + Orotate [extracellular space] → H+ [cytosol] + Orotate [cytosol] | several | - | - | -
Oxalate secretion by diffusion | oxalate(2-) [cytosol] → oxalate(2-) [extracellular space] | several | - | - | -
Lead (Pb+2) ABC transporter | ATP [cytosol] + H2O [cytosol] + Lead [cytosol] → ADP [cytosol] + H+ [cytosol] + Lead [extracellular space] + phosphate [cytosol] | several | - | IEY_RS09350 or IEY_RS15900 or IEY_RS24950 | -
pimelate transport via diffusion, reversible | Pimelate [extracellular space] ⇌ Pimelate [cytosol] | several | - | - | -
phosphate transport via ABC system | ATP [cytosol] + H2O [cytosol] + phosphate [extracellular space] → ADP [cytosol] + H+ [cytosol] + 2 phosphate [cytosol] | several | 3.6.3.27 | IEY_RS06355 and (IEY_RS23705 or IEY_RS06340) and (IEY_RS06350 or IEY_RS23695) and (IEY_RS06345 or IEY_RS23700) | -
PIt6b irreversible | H+ [extracellular space] + phosphate [extracellular space] → H+ [cytosol] + phosphate [cytosol] | several | - | IEY_RS20005 | -
PIt7ir | 3 Sodium [extracellular space] + phosphate [extracellular space] → 3 Sodium [cytosol] + phosphate [cytosol] | several | - | IEY_RS23255 | -
Pantothenate sodium symporter | Sodium [extracellular space] + (R)-Pantothenate [extracellular space] → Sodium [cytosol] + (R)-Pantothenate [cytosol] | several | - | 1053199.3.2089_1.peg or 1053199.3.4380.peg | -
Diphosphate export via proton symport | H+ [cytosol] + Diphosphate [cytosol] → H+ [extracellular space] + Diphosphate [extracellular space] | several | - | IEY_RS20005 | -
Transport of Proline via Pat4 | L-proline [extracellular space] ⇌ L-proline [cytosol] | several | - | IEY_RS12800 | -
L proline transport in via proton symport | H+ [extracellular space] + L-proline [extracellular space] → H+ [cytosol] + L-proline [cytosol] | several | - | IEY_RS12800 | -
Na+/Proline-L Symporter | Sodium [extracellular space] + L-proline [extracellular space] → Sodium [cytosol] + L-proline [cytosol] | several | - | IEY_RS21185 | -
Putrescine-ABC transport | ATP [cytosol] + H2O [cytosol] + Putrescine [extracellular space] → ADP [cytosol] + H+ [cytosol] + phosphate [cytosol] + Putrescine [cytosol] | several | 3.6.3.31 | IEY_RS20830 and unknown gene and IEY_RS20825 and unknown gene and IEY_RS20840 and unknown gene and IEY_RS20835 | -
riboflavin transport in via proton symport reversible | H+ [extracellular space] + Riboflavin [extracellular space] ⇌ H+ [cytosol] + Riboflavin [cytosol] | several | - | IEY_RS19870 | -
Riboflavin Transport (ATP Dependent) | ATP [cytosol] + H2O [cytosol] + Riboflavin [extracellular space] → ADP [cytosol] + H+ [cytosol] + phosphate [cytosol] + Riboflavin [cytosol] | several | - | 1053199.3.4102.peg | -
salicin transport via PEP:Pyr PTS | Phosphoenolpyruvate [cytosol] + Salicin [extracellular space] → Pyruvate [cytosol] + Salicin 6-phosphate [cytosol] | several | - | IEY_RS22430 and IEY_RS22430 and IEY_RS07470 and unknown gene and IEY_RS22430 | -
D sorbitol transport via PEPPyr PTS | Phosphoenolpyruvate [cytosol] + D-glucitol [extracellular space] → Pyruvate [cytosol] + D-Sorbitol 6-phosphate [cytosol] | several | - | unknown genes and IEY_RS07470 and unknown gene | -
sulfate transport in via proton symport | H+ [extracellular space] + sulfate [extracellular space] ⇌ H+ [cytosol] + sulfate [cytosol] | several | - | IEY_RS22820 or IEY_RS23990 | -
spermidine transport via ABC system | ATP [cytosol] + H2O [cytosol] + Spermidine [extracellular space] → ADP [cytosol] + H+ [cytosol] + phosphate [cytosol] + Spermidine [cytosol] | several | 3.6.3.31 | IEY_RS20835 and IEY_RS20840 and unknown genes and IEY_RS20825 and IEY_RS20830 and unknown gene | -
succinate transport via proton symport | H+ [extracellular space] + Succinate [extracellular space] ⇌ H+ [cytosol] + Succinate [cytosol] | several | - | - | -
sucrose transport via PEP:Pyr PTS | Phosphoenolpyruvate [cytosol] + Sucrose [extracellular space] → Pyruvate [cytosol] + Sucrose 6-phosphate [cytosol] | several | 2.7.1.69 | IEY_RS07470 and unknown gene and IEY_RS23385 and IEY_RS23385 | -
sulfate transport via ABC system | ATP [cytosol] + H2O [cytosol] + sulfate [extracellular space] → ADP [cytosol] + H+ [cytosol] + phosphate [cytosol] + sulfate [cytosol] | several | 3.6.3.25 | IEY_RS21805 and IEY_RS21795 and IEY_RS21810 and IEY_RS21800 | -
thiamine transport via ABC system | ATP [cytosol] + H2O [cytosol] + Thiamin [extracellular space] → ADP [cytosol] + H+ [cytosol] + phosphate [cytosol] + Thiamin [cytosol] | several | - | 1053199.3.4874_23.peg or 1053199.3.4875_24.peg or 1053199.3.4876_25.peg or 1053199.3.5158_25.peg or 1053199.3.5159_23.peg or 1053199.3.5160_24.peg or 1053199.3.771_25.peg | -
L-threonine reversible transport via proton symport | H+ [extracellular space] + L-threonine [extracellular space] ⇌ H+ [cytosol] + L-threonine [cytosol] | several | - | - | -
trehalose transport via PEP:Pyr PTS | Phosphoenolpyruvate [cytosol] + Trehalose [extracellular space] → Pyruvate [cytosol] + alpha,alpha-Trehalose 6-phosphate [cytosol] | several | 2.7.1.69 | unknown gene and IEY_RS24105 and IEY_RS24105 and IEY_RS07470 | -
thiosulfate transport via ABC system | ATP [cytosol] + H2O [cytosol] + thiosulfate(2-) [extracellular space] → ADP [cytosol] + H+ [cytosol] + phosphate [cytosol] + thiosulfate(2-) [cytosol] | several | 3.6.3.25 | IEY_RS21810 or IEY_RS21795 | -
uracil transport in via proton symport | H+ [extracellular space] + uracil [extracellular space] → H+ [cytosol] + uracil [cytosol] | several | - | IEY_RS08265 | -
Urea Transport via Facilitate Diffusion | Urea [extracellular space] ⇌ Urea [cytosol] | several | - | IEY_RS09925 | -
L-valine transport via ABC system | ATP [cytosol] + H2O [cytosol] + L-valine [extracellular space] → ADP [cytosol] + H+ [cytosol] + phosphate [cytosol] + L-valine [cytosol] | several | - | 1053199.3.3690_26.peg or 1053199.3.3691_23.peg or 1053199.3.3692_24.peg or 1053199.3.3693_25.peg or 1053199.3.3694_22.peg | -
L-valine reversible transport via proton symport | H+ [extracellular space] + L-valine [extracellular space] ⇌ H+ [cytosol] + L-valine [cytosol] | several | - | IEY_RS18065 or IEY_RS23165 or IEY_RS17375 or IEY_RS23830 or IEY_RS05080 or IEY_RS20060 | -
L-Valine Transport in via Sodium Symport | Sodium [extracellular space] + L-valine [extracellular space] → Sodium [cytosol] + L-valine [cytosol] | several | - | 1053199.3.1023_27.peg or 1053199.3.3574_27.peg or 1053199.3.3717_27.peg or 1053199.3.4144_27.peg or 1053199.3.4801_27.peg or 1053199.3.4915_27.peg | -
xanthine transport in via proton symport | H+ [extracellular space] + Xanthine [extracellular space] → H+ [cytosol] + Xanthine [cytosol] | several | - | 1053199.3.175.peg or 1053199.3.4012.peg or 1053199.3.458.peg | -
Major Facilitator (Mfs) Tcdb:2.A.18.6.3 | L-glutamate [extracellular space] + Sodium [extracellular space] → L-glutamate [cytosol] + Sodium [cytosol] | several | - | IEY_RS20305 or IEY_RS01785 | -
Major Facilitator(MFS) TCDB:2.A.1.14.6 | Chloride [extracellular space] ⇌ Chloride [cytosol] | several | - | IEY_RS00855 or WP_002130124.1 | -
Major Facilitator (Mfs) Tcdb:2.A.18.8.1 | H+ [extracellular space] + L-serine [extracellular space] → H+ [cytosol] + L-serine [cytosol] | several | - | IEY_RS23815 or (IEY_RS11000 or IEY_RS10775 or IEY_RS12195) | -
Major Facilitator (Mfs) Tcdb:2.A.1.44.1 | L-serine [extracellular space] ⇌ L-serine [cytosol] | several | - | 1053199.3.2199_12.peg or 1053199.3.2247_12.peg or 1053199.3.2497_12.peg | -
7-Aminoclonazepam transport, reversible, hypothetical reaction | 7-Aminoclonazepam [extracellular space] ⇌ 7-Aminoclonazepam [cytosol] | several | - | - | -
7-Amino Nitrozepam transport, reversible, hypothetical reaction | 7-Amino Nitrozepam [extracellular space] ⇌ 7-Amino Nitrozepam [cytosol] | several | - | - | -
Chloramphenicol transport, reversible, hypothetical reaction | Chloramphenicol [extracellular space] ⇌ Chloramphenicol [cytosol] | several | - | - | -
Clonazepam transport, reversible, hypothetical reaction | Clonazepam [extracellular space] ⇌ Clonazepam [cytosol] | several | - | - | -
Nitrosochloramphenicol transport, reversible, hypothetical reaction | Nitrosochloramphenicol [extracellular space] ⇌ Nitrosochloramphenicol [cytosol] | several | - | - | -
Nitrazepam transport, reversible, hypothetical reaction | Nitrazepam, Benzalin, Neozepam [extracellular space] ⇌ Nitrazepam, Benzalin, Neozepam [cytosol] | several | - | - | -
Copper transport via ABC system | ATP [cytosol] + Cu2+ [extracellular space] + H2O [cytosol] → ADP [cytosol] + Cu2+ [cytosol] + H+ [cytosol] + phosphate [cytosol] | several | 3.6.3.4 | IEY_RS15900 or IEY_RS24950 or IEY_RS09350 | -
Copper export via ATPase | ATP [cytosol] + Cu2+ [cytosol] + H2O [cytosol] → ADP [cytosol] + Cu2+ [extracellular space] + H+ [cytosol] + phosphate [cytosol] | several | 3.6.3, 3.6.3.4 | IEY_RS09350 or IEY_RS24950 or IEY_RS15900 | -
magnesium transport via ABC system | ATP [cytosol] + H2O [cytosol] + magnesium [extracellular space] → ADP [cytosol] + H+ [cytosol] + magnesium [cytosol] + phosphate [cytosol] | several | 3.6.3.2 | - | -
magnesium transport in/out via permease (no H+) | magnesium [cytosol] ⇌ magnesium [extracellular space] | several | - | (WP_002126507.1 or WP_000932386.1) or (IEY_RS07290 or WP_002067031.1 or IEY_RS17435) | -
D-ribose transport out via ABC system | ATP [cytosol] + H2O [cytosol] + D-ribose [cytosol] → ADP [cytosol] + H+ [cytosol] + phosphate [cytosol] + D-ribose [extracellular space] | several | - | IEY_RS23955 and (IEY_RS23945 or IEY_RS23430) and (IEY_RS23950 or IEY_RS23425) and IEY_RS23940 | -
D-ribose transport via ABC system | ATP [cytosol] + H2O [cytosol] + D-ribose [extracellular space] → ADP [cytosol] + H+ [cytosol] + phosphate [cytosol] + D-ribose [cytosol] | several | 3.6.3.17 | (IEY_RS23945 or IEY_RS23430) and IEY_RS23955 and IEY_RS23940 and (IEY_RS23950 or IEY_RS23425) | -